One subsystem of AGORA2 Erysipelotrichaceae bacterium I46, a genome-scale metabolic model of Erysipelotrichaceae bacterium I46, version 2.01: 13 reactions and 23 genes.

reaction | equation | compartment | EC | gene rule | PMID
5-deoxyadenosine nuclosidase | 5-Deoxyadenosine + Water => 5-deoxyribose + Adenine | cytosol | - | - | -
acetylornithine transaminase | N(2)-acetyl-L-ornithine + 2-Oxoglutarate <=> 2-acetamido-5-oxopentanoate + L-glutamate | cytosol | 2.6.1.11 | A4V01_RS14750 | -
glutamate 5-kinase | ATP + L-glutamate => ADP + L-Glutamate 5-phosphate | cytosol | 2.7.2.11 | A4V01_RS16890 | -
Glutamate-5-semialdehyde dehydrogenase, reversible | L-Glutamate 5-phosphate + proton + Nicotinamide adenine dinucleotide phosphate - reduced <=> L-Glutamate 5-semialdehyde + Nicotinamide adenine dinucleotide phosphate + hydrogenphosphate | cytosol | 1.2.1.41 | A4V01_RS16895 | -
ornithine transacetylase | N(2)-acetyl-L-ornithine + L-glutamate <=> N-acetyl-L-glutamate(2-) + Ornithine | cytosol | 2.3.1.35 | A4V01_RS14760 | -
acetylglutamate kinase | N-acetyl-L-glutamate(2-) + ATP => N-acetyl-L-gamma-glutamyl phosphate(3-) + ADP | cytosol | 2.7.2.8 | A4V01_RS14755 | -
L-Erythro-4-Hydroxyglutamate:2-Oxoglutarate Aminotransferase | 2-Oxoglutarate + erythro-4-hydroxy-L-glutamate(1-) => 4-hydroxy-2-oxoglutarate(2-) + L-glutamate | cytosol | 2.6.1.1 | A4V01_RS15945 or A4V01_RS01530 or A4V01_RS04140 or A4V01_RS07530 or A4V01_RS11180 or A4V01_RS03640 | -
2-dehydro-3-deoxy-phosphogluconate aldolase | 4-hydroxy-2-oxoglutarate(2-) <=> glyoxylate + Pyruvate | cytosol | 4.1.2.14 | (A4V01_RS04865 or A4V01_RS04785 or A4V01_RS21985 or A4V01_RS06250) and (A4V01_RS04785 or A4V01_RS21985 or A4V01_RS04865 or A4V01_RS06250) | -
methylthioadenosine nucleosidase | 5-Methylthioadenosine + Water => 5-Methylthio-D-ribose + Adenine | cytosol | 3.2.2.16 | (A4V01_RS03665 or A4V01_RS11645 or A4V01_RS19190) and (A4V01_RS11645 or A4V01_RS03665 or A4V01_RS19190) | -
5-methylthioribose kinase | 5-Methylthio-D-ribose + ATP => 5-Methylthio-5-deoxy-D-ribose 1-phosphate + ADP + proton | cytosol | 2.7.1.100 | A4V01_RS21385 | -
5-Methylthioribose-1-Phosphate Isomerase | 5-Methylthio-5-deoxy-D-ribose 1-phosphate <=> 5-Methylthio-5-deoxy-D-ribulose 1-phosphate | cytosol | 5.3.1.23 | A4V01_RS21380 or A4V01_RS03985 | -
L-ProlineNADP+ 5-oxidoreductase | Nicotinamide adenine dinucleotide phosphate + L-proline <=> 1-Pyrroline-5-carboxylate + 2 proton + Nicotinamide adenine dinucleotide phosphate - reduced | cytosol | 1.5.1.2 | A4V01_RS18715 or A4V01_RS16850 | -
L-ProlineNAD+ 5-Oxidoreductase | Nicotinamide adenine dinucleotide + L-proline => 1-Pyrroline-5-carboxylate + 2 proton + Nicotinamide adenine dinucleotide - reduced | cytosol | 1.5.1.2, 1.5.99.8 | A4V01_RS18715 or A4V01_RS16850 | -

Subsystem: Arginine and proline metabolism